Metabolic pathways - Polaribacter pectinis (part 2 of 6)
KEGG pathway ppec01100
Organism: Polaribacter pectinis (Prokaryotes > Bacteria > Bacteroidota > Polaribacter)
Genes are placed on KEGG's reference pathway by orthology. The organism may not use every step.
Only part of this genome's gene assignments is listed here.

NAD biosynthesis, tryptophan => quinolinate => NAD (module M00912, complete in this genome)
6) 2-Amino-3-carboxymuconate semialdehyde <=> Quinolinate. Quinolinate + H2O <=> 2-Amino-3-carboxymuconate semialdehyde (R04293). Non-enzymatic.
7) Quinolinate <=> Nicotinate D-ribonucleotide. Nicotinate D-ribonucleotide + Diphosphate + CO2 <=> Quinolinate + 5-Phospho-alpha-D-ribose 1-diphosphate (R03348, EC 2.4.2.19). Catalysed by nicotinate-nucleotide pyrophosphorylase (carboxylating): nadC (H9W90_05755).
8) Nicotinate D-ribonucleotide <=> Deamino-NAD+. ATP + Nicotinate D-ribonucleotide <=> Diphosphate + Deamino-NAD+ (R03005, EC 2.7.7.18). Catalysed by nicotinate-nucleotide adenylyltransferase: H9W90_11850.
9) Deamino-NAD+ <=> NAD+. ATP + Deamino-NAD+ + Ammonia <=> AMP + Diphosphate + NAD+ (R00189, EC 6.3.1.5). Catalysed by NAD+ synthase: nadE (H9W90_11225).

Tryptophan metabolism, tryptophan => kynurenine => 2-aminomuconate (module M00038, complete in this genome)
1) L-Tryptophan <=> L-Formylkynurenine. Reaction R00678 (H9W90_11765), as in step 1 of module M00912.
2) L-Formylkynurenine <=> L-Kynurenine. Reaction R01959 (H9W90_00440), as in step 2 of module M00912.
3) L-Kynurenine <=> 3-Hydroxy-L-kynurenine. Reaction R01960 (H9W90_08180), as in step 3 of module M00912.
4) 3-Hydroxy-L-kynurenine <=> 3-Hydroxyanthranilate. Reaction R02668 (kynU), as in step 4 of module M00912.
5) 3-Hydroxyanthranilate <=> 2-Amino-3-carboxymuconate semialdehyde. Reaction R02665 (H9W90_08140), as in step 5 of module M00912.
6) 2-Amino-3-carboxymuconate semialdehyde <=> 2-Aminomuconate semialdehyde. 2-Amino-3-carboxymuconate semialdehyde <=> 2-Aminomuconate semialdehyde + CO2 (R04323, EC 4.1.1.45). Catalysed by aminocarboxymuconate-semialdehyde decarboxylase: H9W90_08135.
7) 2-Aminomuconate semialdehyde <=> 2-Aminomuconate. 2-Aminomuconate semialdehyde + NAD+ + H2O <=> 2-Aminomuconate + H+ + NADH (R03889, EC 1.2.1.32). Catalysed by aminomuconate-semialdehyde/2-hydroxymuconate-6-semialdehyde dehydrogenase: H9W90_08155.

Tryptophan biosynthesis, chorismate => tryptophan (module M00023, complete in this genome)
1) Chorismate <=> Anthranilate. Chorismate + Ammonia <=> Anthranilate + Pyruvate + H2O (R00985, EC 4.1.3.27). Catalysed by anthranilate synthase component I: H9W90_09010; anthranilate synthase component II: H9W90_09015. Alternatively: Chorismate + L-Glutamine <=> Anthranilate + Pyruvate + L-Glutamate (R00986, EC 4.1.3.27). Catalysed by anthranilate synthase component I: H9W90_09010; anthranilate synthase component II: H9W90_09015.
2) Anthranilate <=> N-(5-Phospho-D-ribosyl)anthranilate. N-(5-Phospho-D-ribosyl)anthranilate + Diphosphate <=> Anthranilate + 5-Phospho-alpha-D-ribose 1-diphosphate (R01073, EC 2.4.2.18). Catalysed by anthranilate phosphoribosyltransferase: trpD (H9W90_09020).
3) N-(5-Phospho-D-ribosyl)anthranilate <=> 1-(2-Carboxyphenylamino)-1-deoxy-D-ribulose 5-phosphate (R03509, EC 5.3.1.24). Catalysed by phosphoribosylanthranilate isomerase: H9W90_09035.
4) 1-(2-Carboxyphenylamino)-1-deoxy-D-ribulose 5-phosphate <=> Indoleglycerol phosphate. 1-(2-Carboxyphenylamino)-1-deoxy-D-ribulose 5-phosphate <=> Indoleglycerol phosphate + CO2 + H2O (R03508, EC 4.1.1.48). Catalysed by indole-3-glycerol phosphate synthase: trpC (H9W90_09030).
5) Indoleglycerol phosphate <=> L-Tryptophan. L-Serine + Indoleglycerol phosphate <=> L-Tryptophan + D-Glyceraldehyde 3-phosphate + H2O (R02722, EC 4.2.1.20). Catalysed by tryptophan synthase alpha chain: H9W90_09045; tryptophan synthase beta chain: trpB (H9W90_09040).

Glyoxylate cycle (module M00012, complete in this genome)
1) Acetyl-CoA + Oxaloacetate <=> Citrate. Reaction R00351 (H9W90_08320), as in step 1 of module M00009.
2) Citrate <=> cis-Aconitate. Reaction R01325 (H9W90_04955), as in step 2 of module M00009.
3) cis-Aconitate <=> Isocitrate. Reaction R01900 (H9W90_04955), as in step 2 of module M00009.
4) Isocitrate <=> Glyoxylate. Isocitrate <=> Succinate + Glyoxylate (R00479, EC 4.1.3.1). Catalysed by isocitrate/methylisocitrate lyase: H9W90_06995.
5) Acetyl-CoA + Glyoxylate <=> (S)-Malate. (S)-Malate + CoA <=> Acetyl-CoA + H2O + Glyoxylate (R00472, EC 2.3.3.9). Catalysed by malate synthase: aceB (H9W90_07000).
6) (S)-Malate <=> Oxaloacetate. Reaction R00342 (mdh), as in step 10 of module M00009.

Threonine biosynthesis, aspartate => homoserine => threonine (module M00018, complete in this genome)
1) L-Aspartate <=> 4-Phospho-L-aspartate. Reaction R00480 (H9W90_11275, thrA), as in step 1 of module M00527.
2) 4-Phospho-L-aspartate <=> L-Aspartate 4-semialdehyde. Reaction R02291 (H9W90_13140), as in step 2 of module M00527.
3) L-Aspartate 4-semialdehyde <=> L-Homoserine. L-Homoserine + NAD+ <=> L-Aspartate 4-semialdehyde + NADH + H+ (R01773, EC 1.1.1.3). Catalysed by bifunctional aspartokinase / homoserine dehydrogenase 1: thrA. Alternatively: L-Homoserine + NADP+ <=> L-Aspartate 4-semialdehyde + NADPH + H+ (R01775, EC 1.1.1.3). Catalysed by bifunctional aspartokinase / homoserine dehydrogenase 1: thrA.
4) L-Homoserine <=> O-Phospho-L-homoserine. ATP + L-Homoserine <=> ADP + O-Phospho-L-homoserine (R01771, EC 2.7.1.39). Catalysed by homoserine kinase: H9W90_13900.
5) O-Phospho-L-homoserine <=> L-Threonine. O-Phospho-L-homoserine + H2O <=> L-Threonine + Orthophosphate (R01466, EC 4.2.3.1). Catalysed by threonine synthase: thrC (H9W90_13895).

Lycopene biosynthesis, geranylgeranyl-PP => lycopene (module M00097, complete in this genome)
1) Geranylgeranyl diphosphate <=> Prephytoene diphosphate. 2 Geranylgeranyl diphosphate <=> Diphosphate + Prephytoene diphosphate (R02065, EC 2.5.1.32). Catalysed by 15-cis-phytoene synthase: H9W90_03075.
2) Prephytoene diphosphate <=> 15-cis-Phytoene. Prephytoene diphosphate <=> Diphosphate + 15-cis-Phytoene (R04218, EC 2.5.1.32). Catalysed by 15-cis-phytoene synthase: H9W90_03075.
3) 15-cis-Phytoene <=> 15,9'-dicis-Phytofluene. Reaction R09653.
4) 15,9'-dicis-Phytofluene <=> 9,15,9'-tricis-zeta-Carotene. Reaction R09654.
5) 9,15,9'-tricis-zeta-Carotene <=> 9,9'-dicis-zeta-Carotene. Reaction R09655.
6) 9,9'-dicis-zeta-Carotene <=> 7,9,9'-tricis-Neurosporene. Reaction R09656.
7) 7,9,9'-tricis-Neurosporene <=> 7,9,7',9'-tetracis-Lycopene. Reaction R09658.
8) 7,9,7',9'-tetracis-Lycopene <=> Lycopene. Reaction R07512.
9) From the product of step 2: 15-cis-Phytoene <=> all-trans-Phytofluene. 15-cis-Phytoene + Acceptor <=> all-trans-Phytofluene + Reduced acceptor (R09692, EC 1.3.99.28, 1.3.99.29, 1.3.99.31). Catalysed by phytoene desaturase: crtI (H9W90_03070).
10) all-trans-Phytofluene <=> all-trans-zeta-Carotene. all-trans-Phytofluene + Acceptor <=> all-trans-zeta-Carotene + Reduced acceptor (R04787, EC 1.3.99.28, 1.3.99.29, 1.3.99.31). Catalysed by phytoene desaturase: crtI.
11) all-trans-zeta-Carotene <=> all-trans-Neurosporene. all-trans-zeta-Carotene + Reduced acceptor + Oxygen <=> all-trans-Neurosporene + 2 H2O + Acceptor (R04798, EC 1.3.99.26, 1.3.99.28, 1.3.99.31). Catalysed by phytoene desaturase: crtI.
12) all-trans-Neurosporene <=> Lycopene. all-trans-Neurosporene + Reduced acceptor + Oxygen <=> Lycopene + Acceptor + 2 H2O (R04800, EC 1.3.99.26, 1.3.99.31). Catalysed by phytoene desaturase: crtI.

Guanine ribonucleotide biosynthesis, IMP => GDP,GTP (module M00050, complete in this genome)
1) IMP <=> Xanthosine 5'-phosphate. IMP + NAD+ + H2O <=> Xanthosine 5'-phosphate + NADH + H+ (R01130, EC 1.1.1.205). Catalysed by IMP dehydrogenase: guaB (H9W90_03545).
2) Xanthosine 5'-phosphate <=> GMP. ATP + Xanthosine 5'-phosphate + Ammonia <=> AMP + Diphosphate + GMP (R01230, EC 6.3.5.2). Catalysed by GMP synthase (glutamine-hydrolysing): guaA (H9W90_01360). Alternatively: ATP + Xanthosine 5'-phosphate + L-Glutamine + H2O <=> AMP + Diphosphate + GMP + L-Glutamate (R01231, EC 6.3.5.2). Catalysed by GMP synthase (glutamine-hydrolysing): guaA.
3) GMP <=> GDP. ATP + GMP <=> ADP + GDP (R00332, EC 2.7.4.8). Catalysed by guanylate kinase: gmk (H9W90_11845).
4) GDP <=> GTP. ATP + GDP <=> ADP + GTP (R00330, EC 2.7.4.6). Catalysed by nucleoside-diphosphate kinase: H9W90_03470.

Pyrimidine ribonucleotide biosynthesis, UMP => UDP/UTP,CDP/CTP (module M00052, complete in this genome)
1) UMP <=> UDP. ATP + UMP <=> ADP + UDP (R00158, EC 2.7.4.22). Catalysed by uridylate kinase: H9W90_13760.
2) UDP <=> UTP. ATP + UDP <=> ADP + UTP (R00156, EC 2.7.4.6). Catalysed by nucleoside-diphosphate kinase: H9W90_03470.
3) UTP <=> CTP. ATP + UTP + Ammonia <=> ADP + Orthophosphate + CTP (R00571, EC 6.3.4.2). Catalysed by CTP synthase: H9W90_04055. Alternatively: ATP + UTP + L-Glutamine + H2O <=> ADP + Orthophosphate + CTP + L-Glutamate (R00573, EC 6.3.4.2). Catalysed by CTP synthase: H9W90_04055.
4) CTP <=> CDP. ATP + CDP <=> ADP + CTP (R00570, EC 2.7.4.6). Catalysed by nucleoside-diphosphate kinase: H9W90_03470.

Histidine degradation, histidine => N-formiminoglutamate => glutamate (module M00045, complete in this genome)
1) L-Histidine <=> Urocanate. L-Histidine <=> Urocanate + Ammonia (R01168, EC 4.3.1.3). Catalysed by histidine ammonia-lyase: hutH (H9W90_02310).
2) Urocanate <=> 4-Imidazolone-5-propanoate. 4-Imidazolone-5-propanoate <=> Urocanate + H2O (R02914, EC 4.2.1.49). Catalysed by urocanate hydratase: H9W90_00870.
3) 4-Imidazolone-5-propanoate <=> N-Formimino-L-glutamate. 4-Imidazolone-5-propanoate + H2O <=> N-Formimino-L-glutamate (R02288, EC 3.5.2.7). Catalysed by imidazolonepropionase: H9W90_02985.
4) N-Formimino-L-glutamate <=> N-Formyl-L-glutamate. Reaction R02286.
5) N-Formyl-L-glutamate <=> L-Glutamate. Reaction R00525.
  Alternative to steps 4-5: N-Formimino-L-glutamate <=> L-Glutamate. N-Formimino-L-glutamate + H2O <=> L-Glutamate + Formamide (R02285, EC 3.5.3.8). Catalysed by formiminoglutamase: H9W90_09825. Alternatively: 5-Formiminotetrahydrofolate + L-Glutamate <=> Tetrahydrofolate + N-Formimino-L-glutamate (R02287, EC 2.1.2.5). Catalysed by glutamate formiminotransferase / 5-formyltetrahydrofolate cyclo-ligase: ftcD (H9W90_03765).

Pentose phosphate pathway, non-oxidative phase, fructose-6P => ribose-5P (module M00007, complete in this genome)
1) D-Fructose 6-phosphate + D-Glyceraldehyde 3-phosphate <=> D-Erythrose 4-phosphate + D-Xylulose 5-phosphate (R01067, EC 2.2.1.1). Catalysed by transketolase: H9W90_04740, H9W90_04895.
2) D-Erythrose 4-phosphate + D-Fructose 6-phosphate <=> Sedoheptulose 7-phosphate + D-Glyceraldehyde 3-phosphate. Sedoheptulose 7-phosphate + D-Glyceraldehyde 3-phosphate <=> D-Erythrose 4-phosphate + D-Fructose 6-phosphate (R08575, EC 2.2.1.2). Catalysed by transaldolase: fsa (H9W90_02815).
3) Sedoheptulose 7-phosphate + D-Glyceraldehyde 3-phosphate <=> D-Ribose 5-phosphate + D-Xylulose 5-phosphate (R01641, EC 2.2.1.1). Catalysed by transketolase: H9W90_04740, H9W90_04895.
4) D-Xylulose 5-phosphate <=> D-Ribulose 5-phosphate. D-Ribulose 5-phosphate <=> D-Xylulose 5-phosphate (R01529, EC 5.1.3.1). Catalysed by ribulose-phosphate 3-epimerase: H9W90_09350.
5) D-Ribulose 5-phosphate <=> D-Ribose 5-phosphate. D-Ribose 5-phosphate <=> D-Ribulose 5-phosphate (R01056, EC 5.3.1.6). Catalysed by ribose 5-phosphate isomerase B: rpiB (H9W90_12635).

Coenzyme A biosynthesis, pantothenate => CoA (module M00120, complete in this genome)
1) Pantothenate <=> D-4'-Phosphopantothenate. ATP + Pantothenate <=> ADP + D-4'-Phosphopantothenate (R03018, EC 2.7.1.33). Catalysed by type III pantothenate kinase: H9W90_00650.
2) D-4'-Phosphopantothenate <=> (R)-4'-Phosphopantothenoyl-L-cysteine. CTP + D-4'-Phosphopantothenate + L-Cysteine <=> CMP + Diphosphate + (R)-4'-Phosphopantothenoyl-L-cysteine (R04231, EC 6.3.2.5). Catalysed by phosphopantothenoylcysteine decarboxylase / phosphopantothenate---cysteine ligase: coaBC (H9W90_02700).
3) (R)-4'-Phosphopantothenoyl-L-cysteine <=> Pantetheine 4'-phosphate. (R)-4'-Phosphopantothenoyl-L-cysteine <=> Pantetheine 4'-phosphate + CO2 (R03269, EC 4.1.1.36). Catalysed by phosphopantothenoylcysteine decarboxylase / phosphopantothenate---cysteine ligase: coaBC.
4) Pantetheine 4'-phosphate <=> Dephospho-CoA. ATP + Pantetheine 4'-phosphate <=> Diphosphate + Dephospho-CoA (R03035, EC 2.7.7.3). Catalysed by pantetheine-phosphate adenylyltransferase: coaD (H9W90_08020).
5) Dephospho-CoA <=> CoA. ATP + Dephospho-CoA <=> ADP + CoA (R00130, EC 2.7.1.24). Catalysed by dephospho-CoA kinase: H9W90_05830.

Methionine degradation (module M00035, complete in this genome)
1) L-Methionine <=> S-Adenosyl-L-methionine. Orthophosphate + Diphosphate + S-Adenosyl-L-methionine <=> ATP + L-Methionine + H2O (R00177, EC 2.5.1.6). Catalysed by S-adenosylmethionine synthetase: H9W90_09720.
2) S-Adenosyl-L-methionine <=> S-Adenosyl-L-homocysteine. S-Adenosyl-L-methionine + DNA cytosine <=> S-Adenosyl-L-homocysteine + 5-Methylcytosine in DNA (R04858, EC 2.1.1.37). Catalysed by DNA (cytosine-5)-methyltransferase 1: H9W90_07995.
3) S-Adenosyl-L-homocysteine <=> L-Homocysteine. S-Adenosyl-L-homocysteine + H2O <=> Adenosine + L-Homocysteine (R00192, EC 3.13.2.1). Catalysed by adenosylhomocysteinase: H9W90_10965.
4) L-Serine + L-Homocysteine <=> L-Cystathionine. L-Serine + L-Homocysteine <=> L-Cystathionine + H2O (R01290, EC 4.2.1.22). Catalysed by cystathionine beta-synthase: H9W90_05180, H9W90_05710.

Adenine ribonucleotide biosynthesis, IMP => ADP,ATP (module M00049, complete in this genome)
1) IMP <=> N6-(1,2-Dicarboxyethyl)-AMP. GTP + IMP + L-Aspartate <=> GDP + Orthophosphate + N6-(1,2-Dicarboxyethyl)-AMP (R01135, EC 6.3.4.4). Catalysed by adenylosuccinate synthase: H9W90_04800.
2) N6-(1,2-Dicarboxyethyl)-AMP <=> AMP. N6-(1,2-Dicarboxyethyl)-AMP <=> Fumarate + AMP (R01083, EC 4.3.2.2). Catalysed by adenylosuccinate lyase: purB.
3) AMP <=> ADP. ATP + AMP <=> 2 ADP (R00127, EC 2.7.4.3). Catalysed by adenylate kinase: H9W90_09120.
4) ADP <=> ATP. ATP + NDP <=> ADP + Nucleoside triphosphate (R00331, EC 2.7.4.6). Catalysed by nucleoside-diphosphate kinase: H9W90_03470.

CMP-KDO biosynthesis, ribulose-5P => CMP-KDO (module M00063, complete in this genome)
1) D-Ribulose 5-phosphate <=> D-Arabinose 5-phosphate. D-Arabinose 5-phosphate <=> D-Ribulose 5-phosphate (R01530, EC 5.3.1.13). Catalysed by arabinose-5-phosphate isomerase: H9W90_03960.
2) D-Arabinose 5-phosphate <=> 3-Deoxy-D-manno-octulosonate 8-phosphate. 3-Deoxy-D-manno-octulosonate 8-phosphate + Orthophosphate <=> Phosphoenolpyruvate + D-Arabinose 5-phosphate + H2O (R03254, EC 2.5.1.55). Catalysed by 2-dehydro-3-deoxyphosphooctonate aldolase (KDO 8-P synthase): kdsA (H9W90_08665).
3) 3-Deoxy-D-manno-octulosonate 8-phosphate <=> 3-Deoxy-D-manno-octulosonate. 3-Deoxy-D-manno-octulosonate 8-phosphate + H2O <=> 3-Deoxy-D-manno-octulosonate + Orthophosphate (R03350, EC 3.1.3.45). Catalysed by 3-deoxy-D-manno-octulosonate 8-phosphate phosphatase (KDO 8-P phosphatase): H9W90_05135.
4) 3-Deoxy-D-manno-octulosonate <=> CMP-3-deoxy-D-manno-octulosonate. CTP + 3-Deoxy-D-manno-octulosonate <=> Diphosphate + CMP-3-deoxy-D-manno-octulosonate (R03351, EC 2.7.7.38). Catalysed by 3-deoxy-manno-octulosonate cytidylyltransferase (CMP-KDO synthetase): kdsB (H9W90_06030).

C1-unit interconversion, prokaryotes (module M00140, complete in this genome)
1) Tetrahydrofolate <=> 5,10-Methylenetetrahydrofolate. 5,10-Methylenetetrahydrofolate + Glycine + H2O <=> Tetrahydrofolate + L-Serine (R00945, EC 2.1.2.1). Catalysed by glycine hydroxymethyltransferase: H9W90_04660.
2) 5,10-Methylenetetrahydrofolate <=> 5,10-Methenyltetrahydrofolate. 5,10-Methylenetetrahydrofolate + NADP+ <=> 5,10-Methenyltetrahydrofolate + NADPH (R01220, EC 1.5.1.5). Catalysed by methylenetetrahydrofolate dehydrogenase (NADP+) / methenyltetrahydrofolate cyclohydrolase: folD (H9W90_03280).
3) 5,10-Methenyltetrahydrofolate <=> 10-Formyltetrahydrofolate. 5,10-Methenyltetrahydrofolate + H2O <=> 10-Formyltetrahydrofolate + H+ (R01655, EC 3.5.4.9). Catalysed by methylenetetrahydrofolate dehydrogenase (NADP+) / methenyltetrahydrofolate cyclohydrolase: folD.
4) 10-Formyltetrahydrofolate <=> Tetrahydrofolate. Tetrahydrofolate + Formate + ATP <=> ADP + Orthophosphate + 10-Formyltetrahydrofolate (R00943, EC 6.3.4.3). Catalysed by formate--tetrahydrofolate ligase: H9W90_09105.

Isoleucine biosynthesis, pyruvate => 2-oxobutanoate (module M00535, complete in this genome)
1) Pyruvate <=> (R)-2-Methylmalate. Acetyl-CoA + Pyruvate + H2O <=> (R)-2-Methylmalate + CoA (R07399, EC 2.3.3.21). Catalysed by (R)-citramalate synthase: H9W90_05535.
2) (R)-2-Methylmalate <=> 2-Methylmaleate. (R)-2-Methylmalate <=> 2-Methylmaleate + H2O (R03896, EC 4.2.1.35). Catalysed by 3-isopropylmalate/(R)-2-methylmalate dehydratase large subunit: leuC (H9W90_05545); 3-isopropylmalate/(R)-2-methylmalate dehydratase small subunit: leuD (H9W90_05540).
3) 2-Methylmaleate <=> D-erythro-3-Methylmalate. 2-Methylmaleate + H2O <=> D-erythro-3-Methylmalate (R03898, EC 4.2.1.35). Catalysed by 3-isopropylmalate/(R)-2-methylmalate dehydratase large subunit: leuC; 3-isopropylmalate/(R)-2-methylmalate dehydratase small subunit: leuD.
4) D-erythro-3-Methylmalate <=> 2-Oxobutanoate. 2-Oxobutanoate + CO2 + NADH + H+ <=> D-erythro-3-Methylmalate + NAD+ (R00994, EC 1.1.1.85). Catalysed by 3-isopropylmalate dehydrogenase: leuB (H9W90_05530), leuB (H9W90_13920).

Glycine cleavage system (module M00621, complete in this genome)
1) Glycine + Lipoylprotein <=> [Protein]-S8-aminomethyldihydrolipoyllysine + CO2 (R03425, EC 1.4.4.2). Catalysed by glycine cleavage system P protein (glycine dehydrogenase): gcvP (H9W90_08210).
2) [Protein]-S8-aminomethyldihydrolipoyllysine + Tetrahydrofolate <=> Dihydrolipoylprotein + 5,10-Methylenetetrahydrofolate + Ammonia (R04125, EC 2.1.2.10). Catalysed by glycine cleavage system T protein (aminomethyltransferase): gcvT (H9W90_05095).
3) Dihydrolipoylprotein <=> Lipoylprotein. Dihydrolipoylprotein + NAD+ <=> Lipoylprotein + NADH + H+ (R03815, EC 1.8.1.4). Catalysed by dihydrolipoyl dehydrogenase: lpdA.
4) From the substrate of step 2: Glycine + Tetrahydrofolate <=> Ammonia + 5,10-Methylenetetrahydrofolate. Glycine + Tetrahydrofolate + NAD+ <=> 5,10-Methylenetetrahydrofolate + Ammonia + CO2 + NADH + H+ (R01221, EC 1.4.1.27). Catalysed by glycine cleavage system P protein (glycine dehydrogenase): gcvP; dihydrolipoyl dehydrogenase: lpdA; glycine cleavage system T protein (aminomethyltransferase): gcvT; glycine cleavage system H protein: gcvH (H9W90_14360).

Galactose degradation, Leloir pathway, galactose => alpha-D-glucose-1P (module M00632, complete in this genome)
1) D-Galactose <=> alpha-D-Galactose (R10619, EC 5.1.3.3). Catalysed by aldose 1-epimerase: H9W90_13865, H9W90_13885.
2) alpha-D-Galactose <=> alpha-D-Galactose 1-phosphate. ATP + alpha-D-Galactose <=> ADP + alpha-D-Galactose 1-phosphate (R01092, EC 2.7.1.6). Catalysed by galactokinase: H9W90_13860.
3) alpha-D-Galactose 1-phosphate + UDP-glucose <=> UDP-alpha-D-galactose + D-Glucose 1-phosphate. UDP-glucose + alpha-D-Galactose 1-phosphate <=> D-Glucose 1-phosphate + UDP-alpha-D-galactose (R00955, EC 2.7.7.12). Catalysed by UDPglucose--hexose-1-phosphate uridylyltransferase: H9W90_13855.
4) UDP-alpha-D-galactose <=> UDP-glucose. UDP-glucose <=> UDP-alpha-D-galactose (R00291, EC 5.1.3.2). Catalysed by UDP-glucose 4-epimerase: galE (H9W90_09305), galE (H9W90_13875).

Leucine biosynthesis, 2-oxoisovalerate => 2-oxoisocaproate (module M00432, complete in this genome)
1) 3-Methyl-2-oxobutanoic acid + Acetyl-CoA <=> alpha-Isopropylmalate. alpha-Isopropylmalate + CoA <=> Acetyl-CoA + 3-Methyl-2-oxobutanoic acid + H2O (R01213, EC 2.3.3.13). Catalysed by 2-isopropylmalate synthase: H9W90_13915.
2) alpha-Isopropylmalate => (2R,3S)-3-Isopropylmalate. alpha-Isopropylmalate <=> 2-Isopropylmaleate + H2O (R03968, EC 4.2.1.33). Catalysed by 3-isopropylmalate/(R)-2-methylmalate dehydratase large subunit: leuC; 3-isopropylmalate/(R)-2-methylmalate dehydratase small subunit: leuD. Then: (2R,3S)-3-Isopropylmalate <=> 2-Isopropylmaleate + H2O (R04001, EC 4.2.1.33). Catalysed by 3-isopropylmalate/(R)-2-methylmalate dehydratase large subunit: leuC; 3-isopropylmalate/(R)-2-methylmalate dehydratase small subunit: leuD.
3) (2R,3S)-3-Isopropylmalate <=> 4-Methyl-2-oxopentanoate. (2R,3S)-3-Isopropylmalate + NAD+ <=> (2S)-2-Isopropyl-3-oxosuccinate + NADH + H+ (R04426, EC 1.1.1.85). Catalysed by 3-isopropylmalate dehydrogenase: leuB. Then: 4-Methyl-2-oxopentanoate + CO2 <=> (2S)-2-Isopropyl-3-oxosuccinate (R01652). Non-enzymatic.

Fatty acid biosynthesis, initiation (module M00082, complete in this genome)
1) Acetyl-CoA <=> Malonyl-CoA. ATP + Acetyl-CoA + HCO3- <=> ADP + Orthophosphate + Malonyl-CoA (R00742, EC 6.4.1.2). Catalysed by acetyl-CoA carboxylase, biotin carboxylase subunit: accC (H9W90_14065); acetyl-CoA carboxylase carboxyl transferase subunit alpha: H9W90_02295; acetyl-CoA carboxylase carboxyl transferase subunit beta: accD (H9W90_11190); acetyl-CoA carboxylase biotin carboxyl carrier protein: accB (H9W90_14060).
2) Malonyl-CoA <=> Malonyl-[acyl-carrier protein]. Malonyl-CoA + Acyl-carrier protein <=> CoA + Malonyl-[acyl-carrier protein] (R01626, EC 2.3.1.39). Catalysed by [acyl-carrier-protein] S-malonyltransferase: fabD (H9W90_09345).
3) From the substrate of step 1: Acetyl-CoA <=> Acetyl-[acyl-carrier protein]. Reaction R01624.
4) Acetyl-[acyl-carrier protein] + Malonyl-[acyl-carrier protein] <=> Acetoacetyl-[acp]. Reaction R04355 (H9W90_12405, fabF), as in step 1 of module M00083.
  Alternative to steps 3-4: Acetyl-CoA + Malonyl-[acyl-carrier protein] <=> Acetoacetyl-[acp]. Acetyl-CoA + Malonyl-[acyl-carrier protein] <=> Acetoacetyl-[acp] + CoA + CO2 (R10707, EC 2.3.1.180). Catalysed by 3-oxoacyl-[acyl-carrier-protein] synthase III: H9W90_01355, H9W90_07815, H9W90_14055.

dTDP-L-Rha biosynthesis, Glc-1P => dTDP-L-Rha (module M00793, complete in this genome)
1) D-Glucose 1-phosphate <=> dTDP-glucose. dTTP + D-Glucose 1-phosphate <=> Diphosphate + dTDP-glucose (R02328, EC 2.7.7.24). Catalysed by glucose-1-phosphate thymidylyltransferase: rfbA (H9W90_13415), H9W90_13525.
2) dTDP-glucose <=> dTDP-4-oxo-6-deoxy-D-glucose. dTDP-glucose <=> dTDP-4-oxo-6-deoxy-D-glucose + H2O (R06513, EC 4.2.1.46). Catalysed by dTDP-glucose 4,6-dehydratase: rfbB (H9W90_13410).
3) dTDP-4-oxo-6-deoxy-D-glucose <=> dTDP-4-dehydro-beta-L-rhamnose (R06514, EC 5.1.3.13). Catalysed by dTDP-4-dehydrorhamnose 3,5-epimerase: rfbC (H9W90_13420).
4) dTDP-4-dehydro-beta-L-rhamnose <=> dTDP-L-rhamnose. dTDP-L-rhamnose + NADP+ <=> dTDP-4-dehydro-beta-L-rhamnose + NADPH + H+ (R02777, EC 1.1.1.133). Catalysed by dTDP-4-dehydrorhamnose reductase: H9W90_02130.

Lipoic acid biosynthesis, plants and bacteria, octanoyl-ACP => dihydrolipoyl-E2/H (module M00881, complete in this genome)
1) Octanoyl-[acp] <=> [Lipoyl-carrier protein E2]-N6-octanoyl-L-lysine. Octanoyl-[acp] + Lipoyl-carrier protein E2 <=> [Lipoyl-carrier protein E2]-N6-octanoyl-L-lysine + Acyl-carrier protein (R12427, EC 2.3.1.181). Catalysed by lipoyl(octanoyl) transferase: lipB (H9W90_09495).
2) [Lipoyl-carrier protein E2]-N6-octanoyl-L-lysine <=> Enzyme N6-(dihydrolipoyl)lysine. [Lipoyl-carrier protein E2]-N6-octanoyl-L-lysine + [Fe-S] cluster scaffold protein carrying a [4Fe-4S]2+ cluster + 2 S-Adenosyl-L-methionine + 2 Reduced [2Fe-2S] ferredoxin + 8 H+ <=> Enzyme N6-(dihydrolipoyl)lysine + [Fe-S] cluster scaffold protein + 2 Hydrogen sulfide + 4 Fe2+ + 2 L-Methionine + 2 5'-Deoxyadenosine + 2 Oxidized [2Fe-2S] ferredoxin (R12423, EC 2.8.1.8). Catalysed by lipoyl synthase: lipA (H9W90_05705).
3) From the substrate of step 1: Octanoyl-[acp] <=> [Glycine cleavage system H]-N6-octanoyl-L-lysine. Octanoyl-[acp] + Glycine cleavage system H <=> [Glycine cleavage system H]-N6-octanoyl-L-lysine + Acyl-carrier protein (R12428, EC 2.3.1.181). Catalysed by lipoyl(octanoyl) transferase: lipB.
4) [Glycine cleavage system H]-N6-octanoyl-L-lysine <=> Dihydrolipoylprotein. [Glycine cleavage system H]-N6-octanoyl-L-lysine + [Fe-S] cluster scaffold protein carrying a [4Fe-4S]2+ cluster + 2 S-Adenosyl-L-methionine + 2 Reduced [2Fe-2S] ferredoxin + 8 H+ <=> Dihydrolipoylprotein + [Fe-S] cluster scaffold protein + 2 Hydrogen sulfide + 4 Fe2+ + 2 L-Methionine + 2 5'-Deoxyadenosine + 2 Oxidized [2Fe-2S] ferredoxin (R12424, EC 2.8.1.8). Catalysed by lipoyl synthase: lipA.

Proline metabolism (module M00972, complete in this genome)
1) L-Ornithine <=> L-Glutamate 5-semialdehyde. L-Ornithine + 2-Oxoglutarate <=> L-Glutamate 5-semialdehyde + L-Glutamate (R00667, EC 2.6.1.13). Catalysed by ornithine--oxo-acid transaminase: rocD (H9W90_05205).
2) L-Glutamate 5-semialdehyde <=> (S)-1-Pyrroline-5-carboxylate. L-Glutamate 5-semialdehyde <=> (S)-1-Pyrroline-5-carboxylate + H2O (R03314). Non-enzymatic.
3) (S)-1-Pyrroline-5-carboxylate <=> L-Proline. L-Proline + NAD+ <=> (S)-1-Pyrroline-5-carboxylate + NADH + H+ (R01248, EC 1.5.1.2). Catalysed by pyrroline-5-carboxylate reductase: proC (H9W90_03145). Alternatively: L-Proline + NADP+ <=> (S)-1-Pyrroline-5-carboxylate + NADPH + H+ (R01251, EC 1.5.1.2). Catalysed by pyrroline-5-carboxylate reductase: proC.
4) L-Proline <=> (S)-1-Pyrroline-5-carboxylate. L-Proline + Quinone <=> (S)-1-Pyrroline-5-carboxylate + Hydroquinone (R01253, EC 1.5.5.2). Catalysed by proline dehydrogenase: H9W90_04205.

UDP-GalNAcA biosynthesis, UDP-GlcNAc => UDP-GalNAcA (module M01036, complete in this genome)
1) UDP-N-acetyl-alpha-D-glucosamine <=> UDP-N-acetyl-2-amino-2-deoxy-D-glucuronate. UDP-N-acetyl-alpha-D-glucosamine + 2 NAD+ + H2O <=> UDP-N-acetyl-2-amino-2-deoxy-D-glucuronate + 2 NADH + 2 H+ (R00421, EC 1.1.1.136). Catalysed by UDP-N-acetyl-D-glucosamine/UDP-N-acetyl-D-galactosamine dehydrogenase: H9W90_01180.
2) UDP-N-acetyl-2-amino-2-deoxy-D-glucuronate <=> UDP-N-acetyl-D-galactosaminuronic acid (R08706, EC 5.1.3.45). Catalysed by UDP-N-acetylglucosamine/UDP-N-acetyl-alpha-D-glucosaminouronate 4-epimerase: H9W90_01175.
3) From the substrate of step 1: UDP-N-acetyl-alpha-D-glucosamine <=> UDP-N-acetyl-D-galactosamine (R00418, EC 5.1.3.7). Catalysed by UDP-N-acetylglucosamine/UDP-N-acetyl-alpha-D-glucosaminouronate 4-epimerase: H9W90_01175.
4) UDP-N-acetyl-D-galactosamine <=> UDP-N-acetyl-D-galactosaminuronic acid. UDP-N-acetyl-D-galactosamine + 2 NAD+ + H2O <=> UDP-N-acetyl-D-galactosaminuronic acid + 2 NADH + 2 H+ (R06894, EC 1.1.1.-). Catalysed by UDP-N-acetyl-D-glucosamine/UDP-N-acetyl-D-galactosamine dehydrogenase: H9W90_01180.

Zeaxanthin biosynthesis, lycopene => beta-carotene => zeaxanthin (module M01045, complete in this genome)
1) Lycopene <=> gamma-Carotene (R05341, EC 5.5.1.19). Catalysed by lycopene beta-cyclase: H9W90_03085.
2) gamma-Carotene <=> beta-Carotene (R03824, EC 5.5.1.19). Catalysed by lycopene beta-cyclase: H9W90_03085.
3) beta-Carotene => beta-Cryptoxanthin. beta-Carotene + 2 Reduced ferredoxin + H+ + Oxygen <=> beta-Cryptoxanthin + 2 Oxidized ferredoxin + H2O (R07558, EC 1.14.15.24). Catalysed by beta-carotene 3-hydroxylase: H9W90_03080.
4) beta-Cryptoxanthin => Zeaxanthin. beta-Cryptoxanthin + 2 Reduced ferredoxin + H+ + Oxygen <=> Zeaxanthin + 2 Oxidized ferredoxin + H2O (R07559, EC 1.14.15.24). Catalysed by beta-carotene 3-hydroxylase: H9W90_03080.

C10-C20 isoprenoid biosynthesis, bacteria (module M00364, complete in this genome)
1) Dimethylallyl diphosphate + Isopentenyl diphosphate <=> Geranyl diphosphate. Dimethylallyl diphosphate + Isopentenyl diphosphate <=> Diphosphate + Geranyl diphosphate (R01658, EC 2.5.1.1). Catalysed by geranylgeranyl diphosphate synthase, type II: H9W90_14015.
2) Geranyl diphosphate + Isopentenyl diphosphate <=> trans,trans-Farnesyl diphosphate. Geranyl diphosphate + Isopentenyl diphosphate <=> Diphosphate + trans,trans-Farnesyl diphosphate (R02003, EC 2.5.1.10). Catalysed by geranylgeranyl diphosphate synthase, type II: H9W90_14015.
3) trans,trans-Farnesyl diphosphate + Isopentenyl diphosphate <=> Geranylgeranyl diphosphate. trans,trans-Farnesyl diphosphate + Isopentenyl diphosphate <=> Diphosphate + Geranylgeranyl diphosphate (R02061, EC 2.5.1.29). Catalysed by geranylgeranyl diphosphate synthase, type II: H9W90_14015.

Proline biosynthesis, glutamate => proline (module M00015, complete in this genome)
1) L-Glutamate <=> L-Glutamyl 5-phosphate. ATP + L-Glutamate <=> ADP + L-Glutamyl 5-phosphate (R00239, EC 2.7.2.11). Catalysed by glutamate 5-kinase: proB (H9W90_03130).
2) L-Glutamyl 5-phosphate <=> L-Glutamate 5-semialdehyde. L-Glutamate 5-semialdehyde + Orthophosphate + NADP+ <=> L-Glutamyl 5-phosphate + NADPH + H+ (R03313, EC 1.2.1.41). Catalysed by glutamate-5-semialdehyde dehydrogenase: H9W90_03135.
3) L-Glutamate 5-semialdehyde <=> (S)-1-Pyrroline-5-carboxylate. L-Glutamate 5-semialdehyde <=> (S)-1-Pyrroline-5-carboxylate + H2O (R03314). Non-enzymatic.
4) (S)-1-Pyrroline-5-carboxylate <=> L-Proline. Reaction R01251 (proC), as in step 3 of module M00972.

Phosphatidylethanolamine (PE) biosynthesis, PA => PS => PE (module M00093, complete in this genome)
1) Phosphatidate <=> CDP-diacylglycerol. CTP + Phosphatidate <=> Diphosphate + CDP-diacylglycerol (R01799, EC 2.7.7.41). Catalysed by phosphatidate cytidylyltransferase: H9W90_07930.
2) CDP-diacylglycerol <=> Phosphatidylserine. CDP-diacylglycerol + L-Serine <=> CMP + Phosphatidylserine (R01800, EC 2.7.8.8). Catalysed by CDP-diacylglycerol---serine O-phosphatidyltransferase: H9W90_03940.
3) Phosphatidylserine <=> Phosphatidylethanolamine. Phosphatidylserine <=> Phosphatidylethanolamine + CO2 (R02055, EC 4.1.1.65). Catalysed by phosphatidylserine decarboxylase: H9W90_07925.

Glycogen biosynthesis, glucose-1P => glycogen/starch (module M00854, complete in this genome)
1) D-Glucose 1-phosphate <=> UDP-glucose. Reaction R00289.
2) UDP-glucose <=> Amylose. Reaction R00292.
3) From the substrate of step 1: D-Glucose 1-phosphate <=> ADP-glucose. ATP + D-Glucose 1-phosphate <=> Diphosphate + ADP-glucose (R00948, EC 2.7.7.27). Catalysed by glucose-1-phosphate adenylyltransferase: H9W90_01025.
4) ADP-glucose <=> Amylose. ADP-glucose + Amylose <=> ADP + Amylose (R02421, EC 2.4.1.21). Catalysed by starch synthase: H9W90_14195.
5) Amylose <=> Starch (R02110, EC 2.4.1.18). Catalysed by 1,4-alpha-glucan branching enzyme: glgB (H9W90_01010).

GDP-Man biosynthesis, Fru-6P => GDP-Man (module M01000, complete in this genome)
1) D-Fructose 6-phosphate <=> D-Mannose 6-phosphate. D-Mannose 6-phosphate <=> D-Fructose 6-phosphate (R00772, EC 5.3.1.8). Catalysed by mannose-6-phosphate isomerase: H9W90_06040, manA (H9W90_07220).
2) D-Mannose 6-phosphate <=> D-Mannose 1-phosphate (R01818, EC 5.4.2.8). Catalysed by phosphomannomutase: glmM (H9W90_06620).
3) D-Mannose 1-phosphate <=> GDP-mannose. GTP + D-Mannose 1-phosphate <=> Diphosphate + GDP-mannose (R00885, EC 2.7.7.13). Catalysed by mannose-1-phosphate guanylyltransferase: H9W90_08265.

Phosphate acetyltransferase-acetate kinase pathway, acetyl-CoA => acetate (module M00579, complete in this genome)
1) Acetyl-CoA <=> Acetyl phosphate. Acetyl-CoA + Orthophosphate <=> CoA + Acetyl phosphate (R00230, EC 2.3.1.8). Catalysed by phosphate acetyltransferase: pta (H9W90_07020).
2) Acetyl phosphate <=> Acetate. ATP + Acetate <=> ADP + Acetyl phosphate (R00315, EC 2.7.2.1). Catalysed by acetate kinase: H9W90_07025.

GDP-L-Fuc biosynthesis, GDP-Man => GDP-L-Fuc (module M01016, complete in this genome)
1) GDP-mannose <=> GDP-4-dehydro-6-deoxy-D-mannose. GDP-mannose <=> GDP-4-dehydro-6-deoxy-D-mannose + H2O (R00888, EC 4.2.1.47). Catalysed by GDPmannose 4,6-dehydratase: gmd (H9W90_13425).
2) GDP-4-dehydro-6-deoxy-D-mannose <=> GDP-L-fucose. GDP-L-fucose + NADP+ <=> GDP-4-dehydro-6-deoxy-D-mannose + NADPH + H+ (R05692, EC 1.1.1.271). Catalysed by GDP-L-fucose synthase: H9W90_13430.

UDP-ManNAcA biosynthesis, UDP-GlcNAc => UDP-ManNAcA (module M01014, complete in this genome)
1) UDP-N-acetyl-alpha-D-glucosamine <=> UDP-N-acetyl-D-mannosamine (R00420, EC 5.1.3.14). Catalysed by UDP-N-acetylglucosamine 2-epimerase (non-hydrolysing): wecB (H9W90_01205).
2) UDP-N-acetyl-D-mannosamine <=> UDP-N-acetyl-D-mannosaminouronate. UDP-N-acetyl-D-mannosamine + 2 NAD+ + H2O <=> UDP-N-acetyl-D-mannosaminouronate + 2 NADH + 2 H+ (R03317, EC 1.1.1.336). Catalysed by UDP-N-acetyl-D-mannosaminuronic acid dehydrogenase: wecC (H9W90_01210).

beta-Oxidation (module M00087, partly present)
1) Palmitoyl-CoA <=> trans-Hexadec-2-enoyl-CoA. Palmitoyl-CoA + FAD <=> trans-Hexadec-2-enoyl-CoA + FADH2 (R01279, EC 1.3.3.6, 1.3.8.7). Catalysed by acyl-CoA oxidase: H9W90_04415; acyl-CoA dehydrogenase: H9W90_10645.
2) trans-Hexadec-2-enoyl-CoA <=> (S)-3-Hydroxyhexadecanoyl-CoA. Reaction R04738.
3) (S)-3-Hydroxyhexadecanoyl-CoA <=> 3-Oxopalmitoyl-CoA. (S)-3-Hydroxyhexadecanoyl-CoA + NAD+ <=> 3-Oxopalmitoyl-CoA + NADH + H+ (R04737, EC 1.1.1.35). Catalysed by 3-hydroxyacyl-CoA dehydrogenase: H9W90_01860.
4) 3-Oxopalmitoyl-CoA <=> Tetradecanoyl-CoA + Acetyl-CoA. Tetradecanoyl-CoA + Acetyl-CoA <=> CoA + 3-Oxopalmitoyl-CoA (R03991, EC 2.3.1.16). Catalysed by acetyl-CoA acyltransferase: H9W90_01855.
5) Tetradecanoyl-CoA <=> trans-Tetradec-2-enoyl-CoA. Tetradecanoyl-CoA + FAD <=> trans-Tetradec-2-enoyl-CoA + FADH2 (R03990, EC 1.3.3.6, 1.3.8.7). Catalysed by acyl-CoA oxidase: H9W90_04415; acyl-CoA dehydrogenase: H9W90_10645.
6) trans-Tetradec-2-enoyl-CoA <=> (S)-3-Hydroxytetradecanoyl-CoA. Reaction R04740.
7) (S)-3-Hydroxytetradecanoyl-CoA <=> 3-Oxotetradecanoyl-CoA. (S)-3-Hydroxytetradecanoyl-CoA + NAD+ <=> 3-Oxotetradecanoyl-CoA + NADH (R04739, EC 1.1.1.35). Catalysed by 3-hydroxyacyl-CoA dehydrogenase: H9W90_01860.
